NAD Metabolism in Acholeplasma modicum ATCC 29102
Subsystem of EMBL GEMs Acholeplasma modicum ATCC 29102, a genome-scale metabolic model of Acholeplasma modicum ATCC 29102. It holds 4 reactions and 3 genes.
The model file names no subsystems; reactions are grouped by the subsystem or pathway that their identifiers have in BiGG, VMH, KEGG or MetaCyc, so a group may be only a fragment of its pathway.

1. Nicotinate-mononucleotide adenylyltransferase (NADS2), EC 6.3.5.1
   ATP + Deamino-NAD+ + L-Glutamine + H2O → AMP + L-Glutamate + H+ + Nicotinamide adenine dinucleotide + Diphosphate  (cytosol)
   Genes: WP_026392165.1

2. Nicotinamide ribonucleotide phosphohydrolase (NMNHYD), EC 3.1.3.5
   H2O + NMN → Phosphate + N Ribosylnicotinamide C11H15N2O5  (cytosol)
   Genes: WP_026391385.1 or WP_084301429.1

3. Nicotinate D-ribonucleotide synthase (ATP) (NICRNS), EC 2.7.1.173
   ATP + Nicotinate D-ribonucleoside → ADP + H+ + Nicotinate D-ribonucleotide  (cytosol)
   Genes: WP_084301429.1

4. 5'-nucleotidase (NT5C), EC 3.1.3.5
   H2O + Nicotinate D-ribonucleotide → Phosphate + Nicotinate D-ribonucleoside  (cytosol)
   Genes: WP_026391385.1

Genes: WP_026392165.1, WP_084301429.1, WP_026391385.1